Pantothenate and CoA biosynthesis - Streptococcus mutans UA159-FR
KEGG pathway smua00770
Organism: Streptococcus mutans UA159-FR (Prokaryotes > Bacteria > Bacilli > Streptococcus)
Genes are placed on KEGG's reference pathway by orthology. The organism may not use every step.
Class: Metabolism > Metabolism of cofactors and vitamins

Coenzyme A biosynthesis, pantothenate => CoA (module M00120, complete in this genome):
(1) Pantothenate => D-4'-Phosphopantothenate. ATP + Pantothenate <=> ADP + D-4'-Phosphopantothenate (R03018, EC 2.7.1.33). Catalysed by type I pantothenate kinase: coaA (SMUFR_0984).
(2) D-4'-Phosphopantothenate => (R)-4'-Phosphopantothenoyl-L-cysteine. CTP + D-4'-Phosphopantothenate + L-Cysteine <=> CMP + Diphosphate + (R)-4'-Phosphopantothenoyl-L-cysteine (R04231, EC 6.3.2.5). Catalysed by phosphopantothenate---cysteine ligase (CTP): coaB (SMUFR_0937).
(3) (R)-4'-Phosphopantothenoyl-L-cysteine => Pantetheine 4'-phosphate. (R)-4'-Phosphopantothenoyl-L-cysteine <=> Pantetheine 4'-phosphate + CO2 (R03269, EC 4.1.1.36). Catalysed by phosphopantothenoylcysteine decarboxylase: coaC (SMUFR_0938).
(4) Pantetheine 4'-phosphate <=> Dephospho-CoA. ATP + Pantetheine 4'-phosphate <=> Diphosphate + Dephospho-CoA (R03035, EC 2.7.7.3). Catalysed by pantetheine-phosphate adenylyltransferase: coaD (SMUFR_0446).
(5) Dephospho-CoA => CoA. ATP + Dephospho-CoA <=> ADP + CoA (R00130, EC 2.7.1.24). Catalysed by dephospho-CoA kinase: SMUFR_1400.

Further reactions:
L-Valine <=> 3-Methyl-2-oxobutanoic acid. L-Valine + 2-Oxoglutarate <=> 3-Methyl-2-oxobutanoic acid + L-Glutamate (R01214, EC 2.6.1.42). Catalysed by branched-chain amino acid aminotransferase: SMUFR_1052.
CoA + Apo-[acyl-carrier protein] => Acyl-carrier protein + Adenosine 3',5'-bisphosphate. CoA + Apo-[acyl-carrier protein] <=> Adenosine 3',5'-bisphosphate + Acyl-carrier protein (R01625, EC 2.7.8.7, 2.7.8.-). Catalysed by holo-[acyl-carrier protein] synthase: acpS (SMUFR_1599); 4'-phosphopantetheinyl transferase: SMUFR_1164.
Pyruvate => (S)-2-Acetolactate. (S)-2-Acetolactate + CO2 <=> 2 Pyruvate (R00226, EC 2.2.1.6). Catalysed by acetolactate synthase I/II/III large subunit: ilvB (SMUFR_0192), SMUFR_1260; acetolactate synthase I/III small subunit: ilvH (SMUFR_0193).
(S)-2-Acetolactate => (R)-2,3-Dihydroxy-3-methylbutanoate. (R)-2,3-Dihydroxy-3-methylbutanoate + NADP+ <=> (S)-2-Acetolactate + NADPH + H+ (R04439, EC 1.1.1.86). Catalysed by ketol-acid reductoisomerase: ilvC (SMUFR_0194).
(R)-2,3-Dihydroxy-3-methylbutanoate => 3-Methyl-2-oxobutanoic acid. (R)-2,3-Dihydroxy-3-methylbutanoate <=> 3-Methyl-2-oxobutanoic acid + H2O (R04441, EC 4.2.1.9). Catalysed by dihydroxy-acid dehydratase: ilvD (SMUFR_1846).
Pantetheine => Pantetheine 4'-phosphate. ATP + Pantetheine <=> ADP + Pantetheine 4'-phosphate (R02971, EC 2.7.1.33). Catalysed by type I pantothenate kinase: coaA.
N-((R)-Pantothenoyl)-L-cysteine => (R)-4'-Phosphopantothenoyl-L-cysteine. ATP + N-((R)-Pantothenoyl)-L-cysteine <=> ADP + (R)-4'-Phosphopantothenoyl-L-cysteine (R04391, EC 2.7.1.33). Catalysed by type I pantothenate kinase: coaA.

Modules complete in this genome:
Valine/isoleucine biosynthesis, pyruvate => valine / 2-oxobutanoate => isoleucine (M00019)
Coenzyme A biosynthesis, pantothenate => CoA (M00120)
